Metabolic pathways - Actinomyces israelii (part 1 of 6)
KEGG pathway air01100
Organism: Actinomyces israelii (Prokaryotes > Bacteria > Actinomycetota > Actinomyces)
Derived from the reference map by orthology, which does not show that the pathway is active here.
Class: Pathway map

## Fatty acid biosynthesis, elongation (module M00083, complete in this genome)
1. Acetyl-[acyl-carrier protein] + Malonyl-[acyl-carrier protein] <=> Acetoacetyl-[acp]. Acetyl-[acyl-carrier protein] + Malonyl-[acyl-carrier protein] <=> Acetoacetyl-[acp] + CO2 + Acyl-carrier protein (R04355, EC 2.3.1.179, 2.3.1.-). Catalysed by 3-oxoacyl-[acyl-carrier-protein] synthase II: kasB (NCTC12972_00703); fatty acid synthase, bacteria type: fabF (NCTC12972_00819).
2. Acetoacetyl-[acp] <=> (3R)-3-Hydroxybutanoyl-[acyl-carrier protein]. (3R)-3-Hydroxybutanoyl-[acyl-carrier protein] + NADP+ <=> Acetoacetyl-[acp] + NADPH + H+ (R04533, EC 1.1.1.100, 2.3.1.-). Catalysed by 3-oxoacyl-[acyl-carrier protein] reductase: fabG_2 (AIF0345_0740), ycdF (AIF0345_1022), fabG_3 (AIF0345_1901); fatty acid synthase, bacteria type: fabF.
3. (3R)-3-Hydroxybutanoyl-[acyl-carrier protein] <=> But-2-enoyl-[acyl-carrier protein]. (3R)-3-Hydroxybutanoyl-[acyl-carrier protein] <=> But-2-enoyl-[acyl-carrier protein] + H2O (R04428, EC 4.2.1.59, 2.3.1.-). Catalysed by 3-hydroxyacyl-[acyl-carrier-protein] dehydratase: fabZ (AIF0345_0742); fatty acid synthase, bacteria type: fabF.
4. But-2-enoyl-[acyl-carrier protein] <=> Butyryl-[acp]. Butyryl-[acp] + NAD+ <=> But-2-enoyl-[acyl-carrier protein] + NADH + H+ (R04429, EC 2.3.1.-). Catalysed by fatty acid synthase, bacteria type: fabF.
5. Butyryl-[acp] + Malonyl-[acyl-carrier protein] <=> 3-Oxohexanoyl-[acp]. Butyryl-[acp] + Malonyl-[acyl-carrier protein] <=> 3-Oxohexanoyl-[acp] + CO2 + Acyl-carrier protein (R04952, EC 2.3.1.179, 2.3.1.-). Catalysed by 3-oxoacyl-[acyl-carrier-protein] synthase II: kasB; fatty acid synthase, bacteria type: fabF.
6. 3-Oxohexanoyl-[acp] <=> (3R)-3-Hydroxyhexanoyl-[acyl-carrier protein]. (3R)-3-Hydroxyhexanoyl-[acyl-carrier protein] + NADP+ <=> 3-Oxohexanoyl-[acp] + NADPH + H+ (R04953, EC 1.1.1.100, 2.3.1.-). Catalysed by 3-oxoacyl-[acyl-carrier protein] reductase: fabG_2, ycdF, fabG_3; fatty acid synthase, bacteria type: fabF.
7. (3R)-3-Hydroxyhexanoyl-[acyl-carrier protein] <=> trans-Hex-2-enoyl-[acp]. (3R)-3-Hydroxyhexanoyl-[acyl-carrier protein] <=> trans-Hex-2-enoyl-[acp] + H2O (R04954, EC 4.2.1.59, 2.3.1.-). Catalysed by 3-hydroxyacyl-[acyl-carrier-protein] dehydratase: fabZ; fatty acid synthase, bacteria type: fabF.
8. trans-Hex-2-enoyl-[acp] <=> Hexanoyl-[acp]. Hexanoyl-[acp] + NAD+ <=> trans-Hex-2-enoyl-[acp] + NADH + H+ (R04955, EC 2.3.1.-). Catalysed by fatty acid synthase, bacteria type: fabF.
9. Hexanoyl-[acp] + Malonyl-[acyl-carrier protein] <=> 3-Oxooctanoyl-[acp]. Hexanoyl-[acp] + Malonyl-[acyl-carrier protein] <=> 3-Oxooctanoyl-[acp] + CO2 + Acyl-carrier protein (R04957, EC 2.3.1.179, 2.3.1.-). Catalysed by 3-oxoacyl-[acyl-carrier-protein] synthase II: kasB; fatty acid synthase, bacteria type: fabF.
10. 3-Oxooctanoyl-[acp] <=> (3R)-3-Hydroxyoctanoyl-[acyl-carrier protein]. (3R)-3-Hydroxyoctanoyl-[acyl-carrier protein] + NADP+ <=> 3-Oxooctanoyl-[acp] + NADPH + H+ (R04536, EC 1.1.1.100, 2.3.1.-). Catalysed by 3-oxoacyl-[acyl-carrier protein] reductase: fabG_2, ycdF, fabG_3; fatty acid synthase, bacteria type: fabF.
11. (3R)-3-Hydroxyoctanoyl-[acyl-carrier protein] <=> trans-Oct-2-enoyl-[acp]. (3R)-3-Hydroxyoctanoyl-[acyl-carrier protein] <=> trans-Oct-2-enoyl-[acp] + H2O (R04537, EC 4.2.1.59, 2.3.1.-). Catalysed by 3-hydroxyacyl-[acyl-carrier-protein] dehydratase: fabZ; fatty acid synthase, bacteria type: fabF.
12. trans-Oct-2-enoyl-[acp] <=> Octanoyl-[acp]. Octanoyl-[acp] + NAD+ <=> trans-Oct-2-enoyl-[acp] + NADH + H+ (R04958, EC 2.3.1.-). Catalysed by fatty acid synthase, bacteria type: fabF.
13. Octanoyl-[acp] + Malonyl-[acyl-carrier protein] <=> 3-Oxodecanoyl-[acp]. Octanoyl-[acp] + Malonyl-[acyl-carrier protein] <=> 3-Oxodecanoyl-[acp] + CO2 + Acyl-carrier protein (R04960, EC 2.3.1.179, 2.3.1.-). Catalysed by 3-oxoacyl-[acyl-carrier-protein] synthase II: kasB; fatty acid synthase, bacteria type: fabF.
14. 3-Oxodecanoyl-[acp] <=> (3R)-3-Hydroxydecanoyl-[acyl-carrier protein]. (3R)-3-Hydroxydecanoyl-[acyl-carrier protein] + NADP+ <=> 3-Oxodecanoyl-[acp] + NADPH (R04534, EC 1.1.1.100, 2.3.1.-). Catalysed by 3-oxoacyl-[acyl-carrier protein] reductase: fabG_2, ycdF, fabG_3; fatty acid synthase, bacteria type: fabF.
15. (3R)-3-Hydroxydecanoyl-[acyl-carrier protein] <=> trans-Dec-2-enoyl-[acp]. (3R)-3-Hydroxydecanoyl-[acyl-carrier protein] <=> trans-Dec-2-enoyl-[acp] + H2O (R04535, EC 4.2.1.59, 2.3.1.-). Catalysed by 3-hydroxyacyl-[acyl-carrier-protein] dehydratase: fabZ; fatty acid synthase, bacteria type: fabF.
16. trans-Dec-2-enoyl-[acp] <=> Decanoyl-[acp]. Decanoyl-[acp] + NAD+ <=> trans-Dec-2-enoyl-[acp] + NADH + H+ (R04961, EC 2.3.1.-). Catalysed by fatty acid synthase, bacteria type: fabF.
17. Decanoyl-[acp] + Malonyl-[acyl-carrier protein] <=> 3-Oxododecanoyl-[acp]. Decanoyl-[acp] + Malonyl-[acyl-carrier protein] <=> 3-Oxododecanoyl-[acp] + CO2 + Acyl-carrier protein (R04963, EC 2.3.1.179, 2.3.1.-). Catalysed by 3-oxoacyl-[acyl-carrier-protein] synthase II: kasB; fatty acid synthase, bacteria type: fabF.
18. 3-Oxododecanoyl-[acp] <=> (3R)-3-Hydroxydodecanoyl-[acyl-carrier protein]. (3R)-3-Hydroxydodecanoyl-[acyl-carrier protein] + NADP+ <=> 3-Oxododecanoyl-[acp] + NADPH + H+ (R04964, EC 1.1.1.100, 2.3.1.-). Catalysed by 3-oxoacyl-[acyl-carrier protein] reductase: fabG_2, ycdF, fabG_3; fatty acid synthase, bacteria type: fabF.
19. (3R)-3-Hydroxydodecanoyl-[acyl-carrier protein] <=> trans-Dodec-2-enoyl-[acp]. (3R)-3-Hydroxydodecanoyl-[acyl-carrier protein] <=> trans-Dodec-2-enoyl-[acp] + H2O (R04965, EC 4.2.1.59, 2.3.1.-). Catalysed by 3-hydroxyacyl-[acyl-carrier-protein] dehydratase: fabZ; fatty acid synthase, bacteria type: fabF.
20. trans-Dodec-2-enoyl-[acp] <=> Dodecanoyl-[acyl-carrier protein]. Dodecanoyl-[acyl-carrier protein] + NAD+ <=> trans-Dodec-2-enoyl-[acp] + NADH + H+ (R04724, EC 2.3.1.-). Catalysed by fatty acid synthase, bacteria type: fabF.
21. Dodecanoyl-[acyl-carrier protein] + Malonyl-[acyl-carrier protein] <=> 3-Oxotetradecanoyl-[acp]. Dodecanoyl-[acyl-carrier protein] + Malonyl-[acyl-carrier protein] <=> 3-Oxotetradecanoyl-[acp] + CO2 + Acyl-carrier protein (R04726, EC 2.3.1.179, 2.3.1.-). Catalysed by 3-oxoacyl-[acyl-carrier-protein] synthase II: kasB; fatty acid synthase, bacteria type: fabF.
22. 3-Oxotetradecanoyl-[acp] <=> (3R)-3-Hydroxytetradecanoyl-[acyl-carrier protein]. (3R)-3-Hydroxytetradecanoyl-[acyl-carrier protein] + NADP+ <=> 3-Oxotetradecanoyl-[acp] + NADPH + H+ (R04566, EC 1.1.1.100, 2.3.1.-). Catalysed by 3-oxoacyl-[acyl-carrier protein] reductase: fabG_2, ycdF, fabG_3; fatty acid synthase, bacteria type: fabF.
23. (3R)-3-Hydroxytetradecanoyl-[acyl-carrier protein] <=> trans-Tetradec-2-enoyl-[acp]. (3R)-3-Hydroxytetradecanoyl-[acyl-carrier protein] <=> trans-Tetradec-2-enoyl-[acp] + H2O (R04568, EC 4.2.1.59, 2.3.1.-). Catalysed by 3-hydroxyacyl-[acyl-carrier-protein] dehydratase: fabZ; fatty acid synthase, bacteria type: fabF.
24. trans-Tetradec-2-enoyl-[acp] <=> Tetradecanoyl-[acp]. Tetradecanoyl-[acp] + NAD+ <=> trans-Tetradec-2-enoyl-[acp] + NADH + H+ (R04966, EC 2.3.1.-). Catalysed by fatty acid synthase, bacteria type: fabF.
25. Tetradecanoyl-[acp] + Malonyl-[acyl-carrier protein] <=> 3-Oxohexadecanoyl-[acp]. Tetradecanoyl-[acp] + Malonyl-[acyl-carrier protein] <=> 3-Oxohexadecanoyl-[acp] + CO2 + Acyl-carrier protein (R04968, EC 2.3.1.179, 2.3.1.-). Catalysed by 3-oxoacyl-[acyl-carrier-protein] synthase II: kasB; fatty acid synthase, bacteria type: fabF.
26. 3-Oxohexadecanoyl-[acp] <=> (3R)-3-Hydroxypalmitoyl-[acyl-carrier protein]. (3R)-3-Hydroxypalmitoyl-[acyl-carrier protein] + NADP+ <=> 3-Oxohexadecanoyl-[acp] + NADPH + H+ (R04543, EC 1.1.1.100, 2.3.1.-). Catalysed by 3-oxoacyl-[acyl-carrier protein] reductase: fabG_2, ycdF, fabG_3; fatty acid synthase, bacteria type: fabF.
27. (3R)-3-Hydroxypalmitoyl-[acyl-carrier protein] <=> trans-Hexadec-2-enoyl-[acp]. (3R)-3-Hydroxypalmitoyl-[acyl-carrier protein] <=> trans-Hexadec-2-enoyl-[acp] + H2O (R04544, EC 4.2.1.59, 2.3.1.-). Catalysed by 3-hydroxyacyl-[acyl-carrier-protein] dehydratase: fabZ; fatty acid synthase, bacteria type: fabF.
28. trans-Hexadec-2-enoyl-[acp] <=> Hexadecanoyl-[acp]. Hexadecanoyl-[acp] + NAD+ <=> trans-Hexadec-2-enoyl-[acp] + NADH + H+ (R04969, EC 2.3.1.-). Catalysed by fatty acid synthase, bacteria type: fabF.

## Pentose phosphate pathway (Pentose phosphate cycle) (module M00004, complete in this genome)
1. beta-D-Glucose 6-phosphate <=> D-Glucono-1,5-lactone 6-phosphate. beta-D-Glucose 6-phosphate + NADP+ <=> D-Glucono-1,5-lactone 6-phosphate + NADPH + H+ (R02736, EC 1.1.1.363, 1.1.1.49). Catalysed by glucose-6-phosphate 1-dehydrogenase: zwf2 (AIF0345_1705). Alternatively: beta-D-Glucose 6-phosphate + NAD+ <=> D-Glucono-1,5-lactone 6-phosphate + NADH + H+ (R10907, EC 1.1.1.363). Catalysed by glucose-6-phosphate 1-dehydrogenase: zwf2.
2. D-Glucono-1,5-lactone 6-phosphate <=> 6-Phospho-D-gluconate. D-Glucono-1,5-lactone 6-phosphate + H2O <=> 6-Phospho-D-gluconate (R02035, EC 3.1.1.31). Catalysed by 6-phosphogluconolactonase: pgl (AIF0345_1707).
3. 6-Phospho-D-gluconate <=> D-Ribulose 5-phosphate. 6-Phospho-D-gluconate + NADP+ <=> D-Ribulose 5-phosphate + CO2 + NADPH + H+ (R01528, EC 1.1.1.44). Catalysed by 6-phosphogluconate dehydrogenase: gndA (AIF0345_1704). Alternatively: 6-Phospho-D-gluconate + NAD+ <=> D-Ribulose 5-phosphate + CO2 + NADH + H+ (R10221, EC 1.1.1.343). Catalysed by 6-phosphogluconate dehydrogenase: gndA.
4. D-Ribulose 5-phosphate <=> D-Xylulose 5-phosphate (R01529, EC 5.1.3.1). Catalysed by ribulose-phosphate 3-epimerase: rpe (AIF0345_1645), rpe (NCTC12972_00816).
5. From the product of step 3: D-Ribulose 5-phosphate <=> D-Ribose 5-phosphate. D-Ribose 5-phosphate <=> D-Ribulose 5-phosphate (R01056, EC 5.3.1.6). Catalysed by ribose 5-phosphate isomerase B: derI (AIF0345_1304), rpiB (AIF0345_2233), rpiB (NCTC12972_01225).
6. D-Ribose 5-phosphate + D-Xylulose 5-phosphate <=> Sedoheptulose 7-phosphate + D-Glyceraldehyde 3-phosphate. Sedoheptulose 7-phosphate + D-Glyceraldehyde 3-phosphate <=> D-Ribose 5-phosphate + D-Xylulose 5-phosphate (R01641, EC 2.2.1.1). Catalysed by transketolase: aptB_1 (AIF0345_2591), aptA_1 (AIF0345_2592), tkt (AIF0345_2631), aptB_2 (AIF0345_3264), aptA_2 (AIF0345_3265), tkt (NCTC12972_01513).
7. Sedoheptulose 7-phosphate + D-Glyceraldehyde 3-phosphate <=> D-Erythrose 4-phosphate + D-Fructose 6-phosphate (R08575, EC 2.2.1.2). Catalysed by transaldolase: tal (AIF0345_2421), tal (NCTC12972_01367).
8. D-Erythrose 4-phosphate + D-Xylulose 5-phosphate <=> D-Fructose 6-phosphate + D-Glyceraldehyde 3-phosphate. D-Fructose 6-phosphate + D-Glyceraldehyde 3-phosphate <=> D-Erythrose 4-phosphate + D-Xylulose 5-phosphate (R01067, EC 2.2.1.1). Catalysed by transketolase: aptB_1, aptA_1, tkt, aptB_2, aptA_2.
9. D-Fructose 6-phosphate <=> alpha-D-Glucose 6-phosphate. alpha-D-Glucose 6-phosphate <=> D-Fructose 6-phosphate (R13199, EC 5.3.1.9). Catalysed by glucose-6-phosphate isomerase: pgi (AIF0345_1735), pgi (NCTC12972_00864).
10. alpha-D-Glucose 6-phosphate <=> beta-D-Glucose 6-phosphate (R02739, EC 5.1.3.15, 5.3.1.9). Catalysed by glucose-6-phosphate 1-epimerase: yeaD (AIF0345_1831), yeaD (NCTC12972_00939); glucose-6-phosphate isomerase: pgi.

## Citrate cycle (TCA cycle, Krebs cycle) (module M00009, complete in this genome)
1. Acetyl-CoA + Oxaloacetate <=> Citrate. Citrate + CoA <=> Acetyl-CoA + H2O + Oxaloacetate (R00351, EC 2.3.3.1). Catalysed by citrate synthase: gltA2 (AIF0345_0702), gltA2 (NCTC12972_00115).
2. Citrate <=> Isocitrate. Citrate <=> cis-Aconitate + H2O (R01325, EC 4.2.1.3). Catalysed by aconitate hydratase: acnA (NCTC12972_00952); aconitate hydratase A / 2-methylisocitrate dehydratase: acnA (AIF0345_1846). Then: Isocitrate <=> cis-Aconitate + H2O (R01900, EC 4.2.1.3). Catalysed by aconitate hydratase: acnA; aconitate hydratase A / 2-methylisocitrate dehydratase: acnA. Alternatively: Citrate <=> Isocitrate (R01324, EC 4.2.1.3). Catalysed by aconitate hydratase: acnA; aconitate hydratase A / 2-methylisocitrate dehydratase: acnA.
3. Isocitrate <=> 2-Oxoglutarate. Isocitrate + NADP+ <=> Oxalosuccinate + NADPH + H+ (R01899, EC 1.1.1.42). Catalysed by isocitrate dehydrogenase: icd (AIF0345_0933), icd (NCTC12972_00264). Then: Oxalosuccinate <=> 2-Oxoglutarate + CO2 (R00268, EC 1.1.1.42). Catalysed by isocitrate dehydrogenase: icd. Alternatively: Isocitrate + NADP+ <=> 2-Oxoglutarate + CO2 + NADPH + H+ (R00267, EC 1.1.1.42). Catalysed by isocitrate dehydrogenase: icd.
4. 2-Oxoglutarate + Enzyme N6-(lipoyl)lysine => [Dihydrolipoyllysine-residue succinyltransferase] S-succinyldihydrolipoyllysine. 2-Oxoglutarate + Thiamin diphosphate <=> 3-Carboxy-1-hydroxypropyl-ThPP + CO2 (R00621, EC 1.2.4.2). Catalysed by multifunctional 2-oxoglutarate metabolism enzyme: kgd (AIF0345_0945), kgd (NCTC12972_00272). Then: 3-Carboxy-1-hydroxypropyl-ThPP + Enzyme N6-(lipoyl)lysine <=> [Dihydrolipoyllysine-residue succinyltransferase] S-succinyldihydrolipoyllysine + Thiamin diphosphate (R03316, EC 1.2.4.2). Catalysed by multifunctional 2-oxoglutarate metabolism enzyme: kgd. Alternatively: 2-Oxoglutarate + Enzyme N6-(lipoyl)lysine <=> [Dihydrolipoyllysine-residue succinyltransferase] S-succinyldihydrolipoyllysine + CO2 (R01700, EC 1.2.4.2). Catalysed by multifunctional 2-oxoglutarate metabolism enzyme: kgd.
5. [Dihydrolipoyllysine-residue succinyltransferase] S-succinyldihydrolipoyllysine => Succinyl-CoA + Enzyme N6-(dihydrolipoyl)lysine. Succinyl-CoA + Enzyme N6-(dihydrolipoyl)lysine <=> CoA + [Dihydrolipoyllysine-residue succinyltransferase] S-succinyldihydrolipoyllysine (R02570, EC 2.3.1.61). Catalysed by multifunctional 2-oxoglutarate metabolism enzyme: kgd.
6. Enzyme N6-(dihydrolipoyl)lysine <=> Enzyme N6-(lipoyl)lysine. Enzyme N6-(dihydrolipoyl)lysine + NAD+ <=> Enzyme N6-(lipoyl)lysine + NADH + H+ (R07618, EC 1.8.1.4). Catalysed by dihydrolipoyl dehydrogenase: pdhD (AIF0345_1541), pdhD (NCTC12972_00735).
7. Succinyl-CoA <=> Succinate. ATP + Succinate + CoA <=> ADP + Orthophosphate + Succinyl-CoA (R00405, EC 6.2.1.5). Catalysed by succinyl-CoA synthetase alpha subunit: sucD (AIF0345_1034), sucD (NCTC12972_00308); succinyl-CoA synthetase beta subunit: sucC (AIF0345_1033), sucC (NCTC12972_00307).
8. Succinate <=> Fumarate. Quinone + Succinate <=> Hydroquinone + Fumarate (R02164, EC 1.3.5.1). Catalysed by succinate dehydrogenase flavoprotein subunit: frdA_1 (AIF0345_0706), frdA_2 (AIF0345_2467), frdA_1 (NCTC12972_00117), frdA_2 (NCTC12972_01388); succinate dehydrogenase iron-sulfur subunit: frdB_1 (AIF0345_0705), frdB_2 (AIF0345_2466), frdB_1 (NCTC12972_00116), frdB_2 (NCTC12972_01387); succinate dehydrogenase cytochrome b subunit: NCTC12972_00118, NCTC12972_01389.
9. Fumarate <=> (S)-Malate. (S)-Malate <=> Fumarate + H2O (R01082, EC 4.2.1.2). Catalysed by fumarate hydratase, class II: fumC (AIF0345_1334), fumC-1 (NCTC12972_00373).
10. (S)-Malate <=> Oxaloacetate. (S)-Malate + NAD+ <=> Oxaloacetate + NADH + H+ (R00342, EC 1.1.1.37). Catalysed by malate dehydrogenase: mdh (AIF0345_1042), mdh (NCTC12972_00315).

## Valine/isoleucine biosynthesis, pyruvate => valine / 2-oxobutanoate => isoleucine (module M00019, complete in this genome)
1. Pyruvate <=> (S)-2-Acetolactate. (S)-2-Acetolactate + CO2 <=> 2 Pyruvate (R00226, EC 2.2.1.6). Catalysed by acetolactate synthase I/II/III large subunit: ilvB1 (AIF0345_1249), ilvB1 (NCTC12972_00405); acetolactate synthase I/III small subunit: ilvH (AIF0345_1250), ilvH (NCTC12972_00406).
2. (S)-2-Acetolactate <=> 3-Hydroxy-3-methyl-2-oxobutanoic acid (R05071, EC 1.1.1.86). Catalysed by ketol-acid reductoisomerase: ilvC (AIF0345_1251), ilvC (NCTC12972_00407).
3. 3-Hydroxy-3-methyl-2-oxobutanoic acid => (R)-2,3-Dihydroxy-3-methylbutanoate. (R)-2,3-Dihydroxy-3-methylbutanoate + NADP+ <=> 3-Hydroxy-3-methyl-2-oxobutanoic acid + NADPH + H+ (R04440, EC 1.1.1.86). Catalysed by ketol-acid reductoisomerase: ilvC.
* Alternative to steps 2-3: (S)-2-Acetolactate => (R)-2,3-Dihydroxy-3-methylbutanoate. (R)-2,3-Dihydroxy-3-methylbutanoate + NADP+ <=> (S)-2-Acetolactate + NADPH + H+ (R04439, EC 1.1.1.86). Catalysed by ketol-acid reductoisomerase: ilvC.
4. (R)-2,3-Dihydroxy-3-methylbutanoate <=> 3-Methyl-2-oxobutanoic acid. (R)-2,3-Dihydroxy-3-methylbutanoate <=> 3-Methyl-2-oxobutanoic acid + H2O (R04441, EC 4.2.1.9). Catalysed by dihydroxy-acid dehydratase: ilvD (AIF0345_0588), ilvD (NCTC12972_00044).
5. 3-Methyl-2-oxobutanoic acid <=> L-Valine. L-Valine + 2-Oxoglutarate <=> 3-Methyl-2-oxobutanoic acid + L-Glutamate (R01214, EC 2.6.1.42). Catalysed by branched-chain amino acid aminotransferase: ilvE (AIF0345_1277), ilvE (NCTC12972_00413).
6. New starting compound: 2-Oxobutanoate <=> (S)-2-Aceto-2-hydroxybutanoate. Pyruvate + 2-Oxobutanoate <=> (S)-2-Aceto-2-hydroxybutanoate + CO2 (R08648, EC 2.2.1.6). Catalysed by acetolactate synthase I/II/III large subunit: ilvB1; acetolactate synthase I/III small subunit: ilvH.
7. (S)-2-Aceto-2-hydroxybutanoate <=> (R)-3-Hydroxy-3-methyl-2-oxopentanoate (R05069, EC 1.1.1.86). Catalysed by ketol-acid reductoisomerase: ilvC.
8. (R)-3-Hydroxy-3-methyl-2-oxopentanoate => (R)-2,3-Dihydroxy-3-methylpentanoate. (R)-2,3-Dihydroxy-3-methylpentanoate + NADP+ <=> (R)-3-Hydroxy-3-methyl-2-oxopentanoate + NADPH + H+ (R05068, EC 1.1.1.86). Catalysed by ketol-acid reductoisomerase: ilvC.
9. (R)-2,3-Dihydroxy-3-methylpentanoate <=> (S)-3-Methyl-2-oxopentanoic acid. (R)-2,3-Dihydroxy-3-methylpentanoate <=> (S)-3-Methyl-2-oxopentanoic acid + H2O (R05070, EC 4.2.1.9). Catalysed by dihydroxy-acid dehydratase: ilvD.
10. (S)-3-Methyl-2-oxopentanoic acid <=> L-Isoleucine. L-Isoleucine + 2-Oxoglutarate <=> (S)-3-Methyl-2-oxopentanoic acid + L-Glutamate (R02199, EC 2.6.1.42). Catalysed by branched-chain amino acid aminotransferase: ilvE.

## De novo purine biosynthesis, PRPP + glutamine => IMP (module M00048, complete in this genome)
1. 5-Phospho-alpha-D-ribose 1-diphosphate + L-Glutamine <=> 5-Phosphoribosylamine. 5-Phosphoribosylamine + Diphosphate + L-Glutamate <=> L-Glutamine + 5-Phospho-alpha-D-ribose 1-diphosphate + H2O (R01072, EC 2.4.2.14). Catalysed by amidophosphoribosyltransferase: purF (AIF0345_2846), purF (NCTC12972_01637).
2. 5-Phosphoribosylamine <=> 5'-Phosphoribosylglycinamide. ATP + 5-Phosphoribosylamine + Glycine <=> ADP + Orthophosphate + 5'-Phosphoribosylglycinamide (R04144, EC 6.3.4.13). Catalysed by phosphoribosylamine---glycine ligase: purD_1 (AIF0345_2879), purD (NCTC12972_01659).
3. 5'-Phosphoribosylglycinamide <=> 5'-Phosphoribosyl-N-formylglycinamide. Formate + ATP + 5'-Phosphoribosylglycinamide <=> ADP + Orthophosphate + 5'-Phosphoribosyl-N-formylglycinamide (R06974, EC 6.3.1.21). Catalysed by phosphoribosylglycinamide formyltransferase 2: purT (NCTC12972_00883).
4. 5'-Phosphoribosyl-N-formylglycinamide <=> 2-(Formamido)-N1-(5'-phosphoribosyl)acetamidine. ATP + 5'-Phosphoribosyl-N-formylglycinamide + L-Glutamine + H2O <=> ADP + Orthophosphate + 2-(Formamido)-N1-(5'-phosphoribosyl)acetamidine + L-Glutamate (R04463, EC 6.3.5.3). Catalysed by phosphoribosylformylglycinamidine synthase subunit PurS: purS (AIF0345_2874), yexA (NCTC12972_01657); phosphoribosylformylglycinamidine synthase subunit PurQ / glutaminase: purQ (AIF0345_2873), purQ (NCTC12972_01656); phosphoribosylformylglycinamidine synthase subunit PurL: purL (AIF0345_2870), purL (NCTC12972_01653).
5. 2-(Formamido)-N1-(5'-phosphoribosyl)acetamidine <=> Aminoimidazole ribotide. ATP + 2-(Formamido)-N1-(5'-phosphoribosyl)acetamidine <=> ADP + Orthophosphate + Aminoimidazole ribotide (R04208, EC 6.3.3.1). Catalysed by phosphoribosylformylglycinamidine cyclo-ligase: purM (AIF0345_2845), purM (NCTC12972_01636).
6. Aminoimidazole ribotide <=> 5-Carboxyamino-1-(5-phospho-D-ribosyl)imidazole. ATP + Aminoimidazole ribotide + HCO3- <=> ADP + Orthophosphate + 5-Carboxyamino-1-(5-phospho-D-ribosyl)imidazole (R07404, EC 6.3.4.18). Catalysed by 5-(carboxyamino)imidazole ribonucleotide synthase: purK_1 (AIF0345_0790), purK (NCTC12972_00175).
7. 5-Carboxyamino-1-(5-phospho-D-ribosyl)imidazole <=> 1-(5-Phospho-D-ribosyl)-5-amino-4-imidazolecarboxylate (R07405, EC 5.4.99.18). Catalysed by 5-(carboxyamino)imidazole ribonucleotide mutase: purE (AIF0345_0791), purE (NCTC12972_00176).
8. 1-(5-Phospho-D-ribosyl)-5-amino-4-imidazolecarboxylate <=> 1-(5'-Phosphoribosyl)-5-amino-4-(N-succinocarboxamide)-imidazole. ATP + 1-(5-Phospho-D-ribosyl)-5-amino-4-imidazolecarboxylate + L-Aspartate <=> ADP + Orthophosphate + 1-(5'-Phosphoribosyl)-5-amino-4-(N-succinocarboxamide)-imidazole (R04591, EC 6.3.2.6). Catalysed by phosphoribosylaminoimidazole-succinocarboxamide synthase: purC (AIF0345_2875), purC (NCTC12972_01658).
9. 1-(5'-Phosphoribosyl)-5-amino-4-(N-succinocarboxamide)-imidazole <=> 1-(5'-Phosphoribosyl)-5-amino-4-imidazolecarboxamide. 1-(5'-Phosphoribosyl)-5-amino-4-(N-succinocarboxamide)-imidazole <=> Fumarate + 1-(5'-Phosphoribosyl)-5-amino-4-imidazolecarboxamide (R04559, EC 4.3.2.2). Catalysed by adenylosuccinate lyase: purB (AIF0345_0120), purB (NCTC12972_01873).
10. 1-(5'-Phosphoribosyl)-5-amino-4-imidazolecarboxamide <=> 1-(5'-Phosphoribosyl)-5-formamido-4-imidazolecarboxamide. 10-Formyltetrahydrofolate + 1-(5'-Phosphoribosyl)-5-amino-4-imidazolecarboxamide <=> Tetrahydrofolate + 1-(5'-Phosphoribosyl)-5-formamido-4-imidazolecarboxamide (R04560, EC 2.1.2.3). Catalysed by phosphoribosylaminoimidazolecarboxamide formyltransferase / IMP cyclohydrolase: purH (NCTC12972_00312).
11. 1-(5'-Phosphoribosyl)-5-formamido-4-imidazolecarboxamide <=> IMP. IMP + H2O <=> 1-(5'-Phosphoribosyl)-5-formamido-4-imidazolecarboxamide (R01127, EC 3.5.4.10). Catalysed by phosphoribosylaminoimidazolecarboxamide formyltransferase / IMP cyclohydrolase: purH.

## Glycolysis (Embden-Meyerhof pathway), glucose => pyruvate (module M00001, complete in this genome)
1. alpha-D-Glucose <=> alpha-D-Glucose 6-phosphate. ATP + alpha-D-Glucose <=> ADP + alpha-D-Glucose 6-phosphate (R01786, EC 2.7.1.2). Catalysed by glucokinase: glkA_2 (AIF0345_0076), nanK_1 (AIF0345_0997), nanK_2 (AIF0345_1097), glkA_1 (AIF0345_1359), mak (NCTC12972_00512), glcK (NCTC12972_01082). Alternatively: Polyphosphate + alpha-D-Glucose <=> Polyphosphate + alpha-D-Glucose 6-phosphate (R02189, EC 2.7.1.63). Catalysed by polyphosphate glucokinase: ppgK_1 (AIF0345_1951), ppgK_2 (AIF0345_2488), ppgK_1 (NCTC12972_01070), ppgK_2 (NCTC12972_01404).
2. alpha-D-Glucose 6-phosphate <=> D-Fructose 6-phosphate. Reaction R13199 (pgi), as in step 9 of module M00004.
3. D-Fructose 6-phosphate <=> D-Fructose 1,6-bisphosphate. ATP + D-Fructose 6-phosphate <=> ADP + D-Fructose 1,6-bisphosphate (R00756, EC 2.7.1.11). Catalysed by 6-phosphofructokinase 1: pfkA (AIF0345_1032), pfkA (NCTC12972_00306); ATP-dependent phosphofructokinase / diphosphate-dependent phosphofructokinase: pfkA2 (AIF0345_1681), pfkA1 (NCTC12972_00842).
4. D-Fructose 1,6-bisphosphate <=> Glycerone phosphate + D-Glyceraldehyde 3-phosphate (R01068, EC 4.1.2.13). Catalysed by fructose-bisphosphate aldolase, class I: fda (AIF0345_0156); fructose-bisphosphate aldolase, class II: fba_1 (AIF0345_0487), fba_2 (AIF0345_1668), fba_3 (AIF0345_2892), kbaY (NCTC12972_01081), fba (NCTC12972_01672).
5. Glycerone phosphate <=> D-Glyceraldehyde 3-phosphate. D-Glyceraldehyde 3-phosphate <=> Glycerone phosphate (R01015, EC 5.3.1.1). Catalysed by triosephosphate isomerase (TIM): lerI (AIF0345_1309), tpiA (AIF0345_1747), tpiA (NCTC12972_00877).
6. D-Glyceraldehyde 3-phosphate <=> 3-Phospho-D-glyceroyl phosphate. D-Glyceraldehyde 3-phosphate + Orthophosphate + NAD+ <=> 3-Phospho-D-glyceroyl phosphate + NADH + H+ (R01061, EC 1.2.1.12). Catalysed by glyceraldehyde 3-phosphate dehydrogenase (phosphorylating): gapA (AIF0345_1749), gap (NCTC12972_00879).
7. 3-Phospho-D-glyceroyl phosphate <=> 3-Phospho-D-glycerate. ATP + 3-Phospho-D-glycerate <=> ADP + 3-Phospho-D-glyceroyl phosphate (R01512, EC 2.7.2.3). Catalysed by phosphoglycerate kinase: pgk (AIF0345_1748), pgk (NCTC12972_00878).
8. 3-Phospho-D-glycerate <=> 2-Phospho-D-glycerate. 2-Phospho-D-glycerate <=> 3-Phospho-D-glycerate (R01518, EC 5.4.2.11). Catalysed by 2,3-bisphosphoglycerate-dependent phosphoglycerate mutase: gpmA (AIF0345_0376), gpmA (NCTC12972_02125).
9. 2-Phospho-D-glycerate <=> Phosphoenolpyruvate. 2-Phospho-D-glycerate <=> Phosphoenolpyruvate + H2O (R00658, EC 4.2.1.11). Catalysed by enolase 1/2/3: eno (AIF0345_0572), eno (NCTC12972_00030).
10. Phosphoenolpyruvate <=> Pyruvate. ATP + Pyruvate <=> ADP + Phosphoenolpyruvate (R00200, EC 2.7.1.40). Catalysed by pyruvate kinase: pyk (AIF0345_1796), pyk (NCTC12972_00911).

## Histidine biosynthesis, PRPP => histidine (module M00026, complete in this genome)
1. 5-Phospho-alpha-D-ribose 1-diphosphate <=> 1-(5-Phospho-D-ribosyl)-ATP. 1-(5-Phospho-D-ribosyl)-ATP + Diphosphate <=> ATP + 5-Phospho-alpha-D-ribose 1-diphosphate (R01071, EC 2.4.2.17). Catalysed by ATP phosphoribosyltransferase: hisG (AIF0345_1662), hisG (NCTC12972_00828).
2. 1-(5-Phospho-D-ribosyl)-ATP <=> Phosphoribosyl-AMP. 1-(5-Phospho-D-ribosyl)-ATP + H2O <=> Phosphoribosyl-AMP + Diphosphate (R04035, EC 3.6.1.31). Catalysed by phosphoribosyl-ATP pyrophosphohydrolase: hisE (AIF0345_1663), hisE (NCTC12972_00829).
3. Phosphoribosyl-AMP <=> 5-(5-Phospho-D-ribosylaminoformimino)-1-(5-phosphoribosyl)-imidazole-4-carboxamide. Phosphoribosyl-AMP + H2O <=> 5-(5-Phospho-D-ribosylaminoformimino)-1-(5-phosphoribosyl)-imidazole-4-carboxamide (R04037, EC 3.5.4.19). Catalysed by phosphoribosyl-AMP cyclohydrolase: hisI (AIF0345_1801), NCTC12972_00915.
4. 5-(5-Phospho-D-ribosylaminoformimino)-1-(5-phosphoribosyl)-imidazole-4-carboxamide <=> N-(5'-Phospho-D-1'-ribulosylformimino)-5-amino-1-(5''-phospho-D-ribosyl)-4-imidazolecarboxamide (R04640, EC 5.3.1.16). Catalysed by phosphoribosyl isomerase A: priA_1 (NCTC12972_00638).
5. N-(5'-Phospho-D-1'-ribulosylformimino)-5-amino-1-(5''-phospho-D-ribosyl)-4-imidazolecarboxamide <=> D-erythro-1-(Imidazol-4-yl)glycerol 3-phosphate. N-(5'-Phospho-D-1'-ribulosylformimino)-5-amino-1-(5''-phospho-D-ribosyl)-4-imidazolecarboxamide + L-Glutamine <=> D-erythro-1-(Imidazol-4-yl)glycerol 3-phosphate + 1-(5'-Phosphoribosyl)-5-amino-4-imidazolecarboxamide + L-Glutamate (R04558, EC 4.3.2.10). Catalysed by imidazole glycerol-phosphate synthase subunit HisF: hisF (AIF0345_1804), hisF (NCTC12972_00918); imidazole glycerol-phosphate synthase subunit HisH: hisH (AIF0345_1201), hisH (NCTC12972_00637).
6. D-erythro-1-(Imidazol-4-yl)glycerol 3-phosphate <=> 3-(Imidazol-4-yl)-2-oxopropyl phosphate. D-erythro-1-(Imidazol-4-yl)glycerol 3-phosphate <=> 3-(Imidazol-4-yl)-2-oxopropyl phosphate + H2O (R03457, EC 4.2.1.19). Catalysed by imidazoleglycerol-phosphate dehydratase: hisB (AIF0345_1198), hisB (NCTC12972_00634).
7. 3-(Imidazol-4-yl)-2-oxopropyl phosphate <=> L-Histidinol phosphate. L-Histidinol phosphate + 2-Oxoglutarate <=> 3-(Imidazol-4-yl)-2-oxopropyl phosphate + L-Glutamate (R03243, EC 2.6.1.9). Catalysed by histidinol-phosphate aminotransferase: pat (AIF0345_0135), hisC (AIF0345_1197), hisC (NCTC12972_00633), pat (NCTC12972_01867).
8. L-Histidinol phosphate <=> L-Histidinol. L-Histidinol phosphate + H2O <=> L-Histidinol + Orthophosphate (R03013, EC 3.1.3.15). Catalysed by histidinol-phosphatase: hisN (AIF0345_0889), hisN (NCTC12972_00244).
9. L-Histidinol <=> L-Histidinal. L-Histidinol + NAD+ <=> L-Histidinal + NADH + H+ (R03012, EC 1.1.1.23). Catalysed by histidinol dehydrogenase: hisD (AIF0345_2014), hisD (NCTC12972_00629).
10. L-Histidinal <=> L-Histidine. L-Histidinal + H2O + NAD+ <=> L-Histidine + NADH + H+ (R01163, EC 1.1.1.23). Catalysed by histidinol dehydrogenase: hisD.

## Lysine biosynthesis, succinyl-DAP pathway, aspartate => lysine (module M00016, complete in this genome)
1. L-Aspartate <=> 4-Phospho-L-aspartate. ATP + L-Aspartate <=> ADP + 4-Phospho-L-aspartate (R00480, EC 2.7.2.4). Catalysed by aspartate kinase: ask (AIF0345_3064), lysC (NCTC12972_01796).
2. 4-Phospho-L-aspartate <=> L-Aspartate 4-semialdehyde. L-Aspartate 4-semialdehyde + Orthophosphate + NADP+ <=> 4-Phospho-L-aspartate + NADPH + H+ (R02291, EC 1.2.1.11). Catalysed by aspartate-semialdehyde dehydrogenase: asd (AIF0345_3063), asd (NCTC12972_01795).
3. L-Aspartate 4-semialdehyde <=> (2S,4S)-4-Hydroxy-2,3,4,5-tetrahydrodipicolinate. L-Aspartate 4-semialdehyde + Pyruvate <=> (2S,4S)-4-Hydroxy-2,3,4,5-tetrahydrodipicolinate + H2O (R10147, EC 4.3.3.7). Catalysed by 4-hydroxy-tetrahydrodipicolinate synthase: dapA_1 (AIF0345_0677), yjhH (AIF0345_1096), dapA_2 (AIF0345_1865), dapA_3 (AIF0345_2065), dapA_1 (NCTC12972_00511), dapA_2 (NCTC12972_01136).
4. (2S,4S)-4-Hydroxy-2,3,4,5-tetrahydrodipicolinate <=> 2,3,4,5-Tetrahydrodipicolinate. 2,3,4,5-Tetrahydrodipicolinate + NAD+ + H2O <=> (2S,4S)-4-Hydroxy-2,3,4,5-tetrahydrodipicolinate + NADH + H+ (R04198, EC 1.17.1.8). Catalysed by 4-hydroxy-tetrahydrodipicolinate reductase: dapB (AIF0345_2067), dapB (NCTC12972_01138). Alternatively: 2,3,4,5-Tetrahydrodipicolinate + NADP+ + H2O <=> (2S,4S)-4-Hydroxy-2,3,4,5-tetrahydrodipicolinate + NADPH + H+ (R04199, EC 1.17.1.8). Catalysed by 4-hydroxy-tetrahydrodipicolinate reductase: dapB.
5. 2,3,4,5-Tetrahydrodipicolinate <=> N-Succinyl-2-L-amino-6-oxoheptanedioate. Succinyl-CoA + 2,3,4,5-Tetrahydrodipicolinate + H2O <=> CoA + N-Succinyl-2-L-amino-6-oxoheptanedioate (R04365, EC 2.3.1.117). Catalysed by 2,3,4,5-tetrahydropyridine-2,6-dicarboxylate N-succinyltransferase: dapD (AIF0345_0709), dapD (NCTC12972_00119).
6. N-Succinyl-2-L-amino-6-oxoheptanedioate <=> N-Succinyl-LL-2,6-diaminoheptanedioate. N-Succinyl-LL-2,6-diaminoheptanedioate + 2-Oxoglutarate <=> N-Succinyl-2-L-amino-6-oxoheptanedioate + L-Glutamate (R04475, EC 2.6.1.17). Catalysed by acetylornithine/N-succinyldiaminopimelate aminotransferase: argD (AIF0345_1228), argD (NCTC12972_00651).
7. N-Succinyl-LL-2,6-diaminoheptanedioate <=> LL-2,6-Diaminoheptanedioate. N-Succinyl-LL-2,6-diaminoheptanedioate + H2O <=> Succinate + LL-2,6-Diaminoheptanedioate (R02734, EC 3.5.1.18). Catalysed by succinyl-diaminopimelate desuccinylase: dapE_2 (AIF0345_2297).
8. LL-2,6-Diaminoheptanedioate <=> meso-2,6-Diaminoheptanedioate (R02735, EC 5.1.1.7). Catalysed by diaminopimelate epimerase: dapF (AIF0345_1174), dapF (NCTC12972_00585).
9. meso-2,6-Diaminoheptanedioate <=> L-Lysine. meso-2,6-Diaminoheptanedioate <=> L-Lysine + CO2 (R00451, EC 4.1.1.20). Catalysed by diaminopimelate decarboxylase: lysA (AIF0345_0955), lysA (NCTC12972_00280).

## Methionine biosynthesis, aspartate => homoserine => methionine (module M00017, complete in this genome)
1. L-Aspartate <=> 4-Phospho-L-aspartate. Reaction R00480 (ask, lysC), as in step 1 of module M00016.
2. 4-Phospho-L-aspartate <=> L-Aspartate 4-semialdehyde. Reaction R02291 (asd), as in step 2 of module M00016.
